Pathway: Butanoate metabolism - Xanthomonas sp. CFBP 8445
KEGG pathway xab00650
Organism: Xanthomonas sp. CFBP 8445 (Prokaryotes > Bacteria > other Gammaproteobacteria > Xanthomonas)
Projected from a reference pathway through KEGG orthologs, so not all of it need apply to this organism.
Only part of this genome's gene assignments is listed here.
Class: Metabolism > Carbohydrate metabolism

Reactions
* Acetoacetate <=> (R)-3-Hydroxybutanoate. (R)-3-Hydroxybutanoate + NAD+ <=> Acetoacetate + NADH + H+ (R01361, EC 1.1.1.30). Catalysed by 3-hydroxybutyrate dehydrogenase: NUG21_09770.
* Succinate <=> Fumarate. Quinone + Succinate <=> Hydroquinone + Fumarate (R02164, EC 1.3.5.1). Catalysed by succinate dehydrogenase flavoprotein subunit: sdhA (NUG21_12195); succinate dehydrogenase membrane anchor subunit: sdhD (NUG21_12200).
* Poly-beta-hydroxybutyrate <=> (R)-3-((R)-3-Hydroxybutanoyloxy)butanoate. Poly-beta-hydroxybutyrate + H2O <=> Poly[(R)-3-hydroxybutanoate]x + (R)-3-((R)-3-Hydroxybutanoyloxy)butanoate (R05118, EC 3.1.1.75). Catalysed by poly(3-hydroxybutyrate) depolymerase: phaZ (NUG21_07145).
